Cardiolipin Biosynthesis CL(i-14:0/i-13:0/i-12:0/i-22:0) (SMP0062093, PW063045)

Organism: Homo sapiens
Category: Disease

Summary:
Cardiolipin (CL) is an important component of the inner mitochondrial membrane where it constitutes about 20% of the total lipid composition. It is essential for the optimal function of numerous enzymes that are involved in mitochondrial energy metabolism. (Wikipedia) Cardiolipin biosynthesis occurs mainly in the mitochondria, but there also exists an alternative synthesis route for CDP-diacylglycerol that takes place in the endoplasmic reticulum. This second route may supplement this pathway. All membrane-localized enzymes are coloured dark green in the image. First, dihydroxyacetone phosphate (or glycerone phosphate) from glycolysis is used by the cytosolic enzyme glycerol-3-phosphate dehydrogenase [NAD(+)] to synthesize sn-glycerol 3-phosphate. Second, the mitochondrial outer membrane enzyme glycerol-3-phosphate acyltransferase esterifies an acyl-group to the sn-1 position of sn-glycerol 3-phosphate to form 1-acyl-sn-glycerol 3-phosphate (lysophosphatidic acid or LPA). Third, the enzyme 1-acyl-sn-glycerol-3-phosphate acyltransferase converts LPA into phosphatidic acid (PA or 1,2-diacyl-sn-glycerol 3-phosphate) by esterifying an acyl-group to the sn-2 position of the glycerol backbone. PA is then transferred to the inner mitochondrial membrane to continue cardiolipin synthesis. Fourth, magnesium-dependent phosphatidate cytidylyltransferase catalyzes the conversion of PA into CDP-diacylglycerol. Fifth, CDP-diacylglycerol--glycerol-3-phosphate 3-phosphatidyltransferase synthesizes phosphatidylglycerophosphate (PGP). Sixth, phosphatidylglycerophosphatase and protein-tyrosine phosphatase dephosphorylates PGP to form phosphatidylglycerol (PG). Last, cardiolipin synthase catalyzes the synthesis of cardiolipin by transferring a phosphatidyl group from a second CDP-diacylglycerol to PG. It requires a divalent metal cation cofactor. Newly synthesized cardiolipins undergo remodeling, a process carried out by the enzyme tafazzin. A mutated tafazzin gene disrupts this post-synthetic remodeling and causes Barth syndrome (BTHS), an X-linked human disease (PMID: 16973164). BTHS patients seem to lack acyl specificity and consequently, many potential cardiolipin species can exist (PMID: 16226238).

Reactions:
1. NADH + Dihydroxyacetone phosphate + Hydrogen Ion => NAD + Glycerol 3-phosphate; catalyst: Glycerol-3-phosphate dehydrogenase [NAD(+)], cytoplasmic (GPD1)
2. Isotetradecanoyl-CoA + Glycerol 3-phosphate => Coenzyme A + LPA(i-14:0/0:0); catalyst: Glycerol-3-phosphate acyltransferase 1, mitochondrial (GPAM)
3. LPA(i-14:0/0:0) + Isotridecanoyl-CoA => PA(i-14:0/i-13:0) + Coenzyme A; catalyst: 1-acyl-sn-glycerol-3-phosphate acyltransferase epsilon (AGPAT5)
4. PA(i-14:0/i-13:0) + Cytidine triphosphate => CDP-DG(i-14:0/i-13:0) + Pyrophosphate; catalyst: Phosphatidate cytidylyltransferase 2 (CDS2); EC 2.7.7.41
5. CDP-DG(i-14:0/i-13:0) + Glycerol 3-phosphate => Cytidine monophosphate + PGP(i-14:0/i-13:0); catalyst: CDP-diacylglycerol--glycerol-3-phosphate 3-phosphatidyltransferase, mitochondrial (PGS1); EC 2.7.8.5
6. Water + PGP(i-14:0/i-13:0) => PG(i-14:0/i-13:0) + Phosphate; catalyst: Phosphatidylglycerophosphatase and protein-tyrosine phosphatase 1 (PTPMT1)
7. PG(i-14:0/i-13:0) + CDP-DG(i-12:0/i-22:0) => Cytidine monophosphate + CL(i-14:0/i-13:0/i-12:0/i-22:0); catalyst: Cardiolipin synthase (CRLS1)

Linked pathways:
Glycolysis via Dihydroxyacetone phosphate

Proteins:
Phosphatidate cytidylyltransferase 2 (CDS2, O95674); Cardiolipin synthase (CRLS1, Q9UJA2); CDP-diacylglycerol--glycerol-3-phosphate 3-phosphatidyltransferase, mitochondrial (PGS1, Q32NB8); Glycerol-3-phosphate acyltransferase 1, mitochondrial (GPAM, Q9HCL2); Glycerol-3-phosphate dehydrogenase [NAD(+)], cytoplasmic (GPD1, P21695); Phosphatidylglycerophosphatase and protein-tyrosine phosphatase 1 (PTPMT1, Q8WUK0); 1-acyl-sn-glycerol-3-phosphate acyltransferase epsilon (AGPAT5, Q9NUQ2)

Metabolites:
CDP-DG(i-12:0/i-22:0); CDP-DG(i-14:0/i-13:0); CL(i-14:0/i-13:0/i-12:0/i-22:0); Coenzyme A; Cytidine monophosphate; Cytidine triphosphate; Dihydroxyacetone phosphate; Glycerol 3-phosphate; Hydrogen Ion; Isotetradecanoyl-CoA; Isotridecanoyl-CoA; LPA(i-14:0/0:0); NAD; NADH; PA(i-14:0/i-13:0); PG(i-14:0/i-13:0); PGP(i-14:0/i-13:0); Phosphate; Pyrophosphate; Water

References:
PMID 16678169, PMID 21173190, PMID 22409430, PMID 18238778, PMID 16460752, PMID 24549054, PMID 7772607, PMID 14702039, PMID 17974005